GLYCEROLIPID METABOLISM in an organism or community that the file does not name
Subsystem of AUG25_reduced_model_CF_ZeLa_P6_Bio17 (LewisLabUCSD/iCHO3K), a genome-scale metabolic model of an organism or community that the file does not name. It holds 9 reactions and 20 genes.

1. 1-acylglycerol-3-phosphate O-acyltransferase 1
   rtotal2coa c + lysophosphatidic acid => CoA + phosphatidate(2-)  (cytosol)
   Genes: Agpat1 or Agpat2 or Agpat3 or Agpat4 or Agpat5 or Gpat4

2. phosphatidic acid phosphatase
   h2o + phosphatidate(2-) => phosphate + Diacylglycerol  (cytosol)
   Genes: Plpp3 or Plpp1 or Plpp2 or Plpp5

3. diacylglycerol acyltransferase
   Diacylglycerol + rtotal3coa c => CoA + triglyceride  (cytosol)
   Genes: Dgat2 or Dgat1

4. Triacylglycerol Lipase
   h2o + triglyceride => H+ + Diacylglycerol + r total 3 position  (cytosol)
   Genes: Lpl or Pnpla3 or Pnpla2

5. lipase
   h2o + Diacylglycerol => H+ + monoacylglycerol 2 + rtotal c  (cytosol)
   Genes: Lipe

6. Acylglycerol Lipase
   h2o + monoacylglycerol 2 => H+ + glycerol + r total 2 position  (cytosol)
   Genes: Lipe

7. Glyceraldehyde oxidoreductase (NADP)
   NADP+ + glycerol <=> H+ + NADPH + d-glyceraldehyde  (cytosol)
   Genes: Akr1a1 or Akr1b1 or Akr1b8

8. dihydroxyacetone phosphate acyltransferase
   dihydroxyacetone phosphate + rtotalcoa c => CoA + Dihydroxyacetone phosphate acyl ester  (cytosol)
   Genes: Gnpat

9. Triacylglycerol Lipase, extracellular
   h2o + triglyceride => H+ + Diacylglycerol + r total 3 position  (extracellular space)
   Genes: Lpl or Lipe